tRNA charging in an organism or community that the file does not name
Subsystem of E. coli iJR904 (bioasp/meneco-pp), a genome-scale metabolic model of an organism or community that the file does not name. It holds 22 reactions.
The model file names no subsystems; reactions are grouped by the subsystem or pathway that their identifiers have in BiGG, VMH, KEGG or MetaCyc, so a group may be only a fragment of its pathway.

1. Alanyl-tRNA synthetase (ALATRS), EC 6.1.1.7
   ala-L + ATP C10H12N5O13P3 + TRNA(Ala) => Diphosphate + AMP C10H12N5O7P + L-Alanyl-tRNA(Ala)  (cytosol)

2. Arginyl-tRNA synthetase (ARGTRS), EC 6.1.1.19
   arg-L + ATP C10H12N5O13P3 + TRNA(Arg) => L-Arginyl-tRNA(Arg) + Diphosphate + AMP C10H12N5O7P  (cytosol)

3. Asparaginyl-tRNA synthetase (ASNTRS), EC 6.1.1.22
   asn-L + ATP C10H12N5O13P3 + TRNA Asn C10H17O10PR2 => L-Asparaginyl-tRNA(Asn) + Diphosphate + AMP C10H12N5O7P  (cytosol)

4. Aspartyl-tRNA synthetase (ASPTRS), EC 6.1.1.12, 6.1.1.23
   asp-L + ATP C10H12N5O13P3 + TRNA(Asp) => L-Aspartyl-tRNA(Asp) + Diphosphate + AMP C10H12N5O7P  (cytosol)

5. Cysteinyl-tRNA synthetase (CYSTRS), EC 6.1.1.15, 6.1.1.16
   ATP C10H12N5O13P3 + cys-L + TRNA(Cys) => Diphosphate + AMP C10H12N5O7P + L-Cysteinyl-tRNA(Cys)  (cytosol)

6. Glutaminyl-tRNA synthetase (GLNTRS), EC 6.1.1.18
   ATP C10H12N5O13P3 + gln-L + TRNA(Gln) => L-Glutaminyl-tRNA(Gln) + Diphosphate + AMP C10H12N5O7P  (cytosol)

7. Glycyl-tRNA synthetase (GLYTRS), EC 6.1.1.14
   ATP C10H12N5O13P3 + Glycine + TRNA(Gly) => Glycyl-tRNA(Gly) + Diphosphate + AMP C10H12N5O7P  (cytosol)

8. Histidyl-tRNA synthetase (HISTRS), EC 6.1.1.21
   ATP C10H12N5O13P3 + his-L + TRNA(His) => L-Histidyl-tRNA(His) + Diphosphate + AMP C10H12N5O7P  (cytosol)

9. Isoleucyl-tRNA synthetase (ILETRS), EC 6.1.1.5
   ATP C10H12N5O13P3 + ile-L + TRNA(Ile) => Diphosphate + AMP C10H12N5O7P + L-Isoleucyl-tRNA(Ile)  (cytosol)

10. Leucyl-tRNA synthetase (LEUTRS), EC 6.1.1.4
   ATP C10H12N5O13P3 + leu-L + TRNA(Leu) => Diphosphate + L-Leucyl-tRNA(Leu) + AMP C10H12N5O7P  (cytosol)

11. Lysyl-tRNA synthetase (LYSTRS), EC 6.1.1.6
   ATP C10H12N5O13P3 + lys-L + TRNA(Lys) => L-Lysine-tRNA (Lys) + Diphosphate + AMP C10H12N5O7P  (cytosol)

12. Methionyl-tRNA synthetase (METTRS), EC 6.1.1.10
   ATP C10H12N5O13P3 + met-L + TRNA(Met) => L-Methionyl-tRNA (Met) + Diphosphate + AMP C10H12N5O7P  (cytosol)

13. Methionyl-tRNA formyltransferase (FMETTRS), EC 2.1.2.9
   10-Formyltetrahydrofolate + L-Methionyl-tRNA (Met) => H+ + N-Formylmethionyl-tRNA + 5,6,7,8-Tetrahydrofolate  (cytosol)

14. Phenylalanyl-tRNA synthetase (PHETRS), EC 6.1.1.20
   ATP C10H12N5O13P3 + phe-L + TRNA(Phe) => L-Phenylalanyl-tRNA(Phe) + Diphosphate + AMP C10H12N5O7P  (cytosol)

15. Prolyl-tRNA synthetase (PROTRS), EC 6.1.1.15
   ATP C10H12N5O13P3 + pro-L + TRNA(Pro) => L-Prolyl-tRNA(Pro) + Diphosphate + AMP C10H12N5O7P  (cytosol)

16. Seryl-tRNA synthetase (SERTRS), EC 6.1.1.11
   ATP C10H12N5O13P3 + ser-L + TRNA(Ser) => L-Seryl-tRNA(Ser) + Diphosphate + AMP C10H12N5O7P  (cytosol)

17. Seryl-tRNA synthetase (selenocystein) (SERTRS2), EC 6.1.1.11
   ATP C10H12N5O13P3 + ser-L + TRNA(SeCys) => sertrna(sec) + Diphosphate + AMP C10H12N5O7P  (cytosol)

18. Selenocysteine synthase (SELCYSS), EC 2.9.1.1
   Selenophosphate + sertrna(sec) => H+ + L-Selenocysteinyl-tRNA(Sec) + Phosphate  (cytosol)

19. Threonyl-tRNA synthetase (THRTRS), EC 6.1.1.3
   ATP C10H12N5O13P3 + thr-L + TRNA(Thr) => L-Threonyl-tRNA(Thr) + Diphosphate + AMP C10H12N5O7P  (cytosol)

20. Tryptophanyl-tRNA synthetase (TRPTRS), EC 6.1.1.2
   ATP C10H12N5O13P3 + TRNA(Trp) + trp-L => L-Tryptophanyl-tRNA(Trp) + Diphosphate + AMP C10H12N5O7P  (cytosol)

21. Tyrosyl-tRNA synthetase (TYRTRS), EC 6.1.1.1
   ATP C10H12N5O13P3 + TRNA(Tyr) + tyr-L => L-Tyrosyl-tRNA(Tyr) + Diphosphate + AMP C10H12N5O7P  (cytosol)

22. Valyl-tRNA synthetase (VALTRS), EC 6.1.1.9
   ATP C10H12N5O13P3 + TRNA(Val) + val-L => L-Valyl-tRNA(Val) + Diphosphate + AMP C10H12N5O7P  (cytosol)